SRR9206183.asm1 (Gibbons-Lab/2021_microbiome_course_data): genome-scale metabolic model of an organism or community that the file does not name
File SRR9206183.asm1.xml.gz in the GitHub repository Gibbons-Lab/2021_microbiome_course_data.
Description: This model was built with CarveMe version 1.5.1

The model has 2638 reactions, 1614 metabolites and 754 genes. Metabolites by compartment: cytosol 1088, periplasm 279, extracellular space 247.
The model file names no subsystems; reactions are grouped by the subsystem or pathway that their identifiers have in BiGG, VMH, KEGG or MetaCyc, so a group may be only a fragment of its pathway.

Subsystems (reactions, genes):
- Exchange and demand reactions: 242, 0
- Transport, Inner Membrane: 223, 82
- Alternate Carbon Metabolism: 138, 115
- Transport: 138, 92
- Nucleotide Salvage Pathway: 125, 62
- Cofactor and Prosthetic Group Biosynthesis: 125, 108
- Glycerophospholipid metabolism: 110, 21
- PHAs Metabolism: 95, 3
- Transport, Outer Membrane Porin: 89, 5
- Fatty Acid Metabolism: 59, 12
- Inorganic Ion Transport and Metabolism: 54, 52
- Nucleotide Metabolism: 47, 19
- Reactions with no subsystem: 45, 34
- Cell Envelope Biosynthesis: 44, 32
- Transport, extracellular: 43, 30
- Transport, Outer Membrane: 40, 7
- Membrane Lipid Metabolism: 36, 15
- Murein Recycling: 34, 17
- Amino Acid Metabolism: 31, 21
- Arginine and proline metabolism: 30, 20
- Cholesterol degradation: 29, 2
- Glycolysis / Gluconeogenesis: 29, 47
- Purine and Pyrimidine Biosynthesis: 28, 30
- Methionine Metabolism: 27, 19
- Oxidative Phosphorylation: 26, 37
- Valine, leucine, and isoleucine metabolism: 21, 21
- Tyrosine, Tryptophan, and Phenylalanine Metabolism: 21, 28
- Pyruvate metabolism: 20, 25
- Cofactor and Prosthetic Group Metabolism: 20, 24
- Pyrimidine metabolism: 20, 7
- Histidine metabolism: 19, 16
- Amino acids and related molecules: 18, 12
- Folate Metabolism: 18, 19
- Cysteine Metabolism: 17, 24
- Butanoate metabolism: 17, 15
- Citric Acid Cycle: 16, 21
- Threonine and Lysine Metabolism: 15, 21
- Pentose phosphate pathway: 15, 18
- Nitrogen metabolism: 14, 11
- Transport, solvent extrusion: 14, 8
- Glycine and Serine Metabolism: 12, 16
- Starch and sucrose metabolism: 12, 9
- Lipid Metabolism: 11, 7
- Carbohydrates and related molecules: 11, 8
- Xenobiotic tolerance: 11, 4
- Murein Biosynthesis: 11, 8
- Purine metabolism: 10, 7
- ATP-driven transport: 10, 6
- Lysine metabolism: 9, 4
- Valine, leucine and isoleucine degradation: 9, 8
- Alanine and Aspartate Metabolism: 9, 15
- Fructose and mannose metabolism: 8, 11
- Carbohydrate Metabolism: 8, 5
- Energy Production and Conversion: 8, 7
- Iron uptake and metabolism: 8, 4
- Polyprenyl Metabolism: 8, 4
- Glutamate metabolism: 8, 16
- Metabolite Repair: 8, 2
- Central Metabolism: 7, 8
- Nucleotides and nucleic acids: 7, 3
- Transport, ABC system: 7, 6
- Alternate Carbon, Levulinate Metabolism: 7, 2
- Nucleotides: 7, 7
- Transport of unknown mechanism: 7, 1
- Redox Metabolism: 7, 7
- Aromatic Compound degradation: 7, 4
- Fatty acid activation: 7, 4
- Secondary transporters: 6, 5
- Fatty Acid Degradation: 6, 6
- Selenoamino acid metabolism: 6, 6
- Methylglyoxal Metabolism: 6, 8
- Glycine, serine and threonine metabolism: 6, 9
- Alternate Carbon and Nitrogen source, Amines and Polyamines Metabolism: 6, 1
- Folate biosynthesis: 6, 4
- Aromatic Compounds Degradation, B Ketoadipate pathway: 5, 0
- 4 hydroxyphenylacetate catabolism: 5, 1
- Lysine biosynthesis: 5, 4
- Thiamine metabolism: 5, 3
- TCA cycle: 5, 9
- Sulfur metabolism: 5, 3
- Galactose metabolism: 5, 4
- Glyoxylate Metabolism: 5, 4
- Vitamins and Cofactor Biosynthesis: 5, 3
- NAD Metabolism: 5, 3
- Lipids: 4, 6
- Propanoate metabolism: 4, 4
- Alginate biosynthesis: 4, 2
- Heavy Metal Tolerance: 4, 4
- Energy Metabolism: 4, 3
- Membrane bioenergetics: 4, 4
- Sterol Biosynthesis: 4, 1
- Fatty acid synthesis: 4, 7
- Xylan Metabolism: 4, 2
- Anaplerotic Reactions: 4, 4
- Pentose and glucuronate interconversions: 3, 3
- Amino acid metabolism: Valine, Leucine and Isoleucine biosynthesis: 3, 3
- Riboflavin metabolism: 3, 4
- Other Amino Acid Metabolism: 3, 2
- Phenylalanine, tyrosine and tryptophan biosynthesis: 3, 4
- Nicotinate and nicotinamide metabolism: 3, 2
- Glyoxylate and dicarboxylate metabolism: 3, 5
- One carbon pool by folate: 3, 4
- Oxidoreduction of electron transfer metabolites: 3, 4
- Terpenoid backbone biosynthesis: 3, 3
- Stickland Reaction: 3, 2
- Mannan Metabolism: 3, 1
- Inositol phosphate metabolism: 3, 3
- Pantothenate and CoA biosynthesis: 2, 2
- Ubiquinone and other terpenoid-quinone biosynthesis: 2, 2
- Benzoate degradation: 2, 1
- aminophosphonate metabolism: 2, 2
- Coenzymes and prosthetic groups: 2, 2
- Purine metabolism (De novo): 2, 2
- beta-Alanine metabolism: 2, 3
- ROS Detoxification: 2, 2
- Photosynthesis: 2, 2
- Glucan Metabolism: 2, 3
- Nitrite metabolism: 2, 2
- Tyrosine metabolism: 2, 1
- Channel-type facilitator: 2, 4
- Cell Wall/Membrane/Envelope Metabolism: 2, 2
- Biomass and maintenance functions: 2, 2
- Gluconeogenesis: 2, 1
- Inorganic polyphosphates metabolism: 2, 1
- Aminosugar metabolism: 2, 6
- Alternate Carbon: 1, 1
- Alternate Carbon, Butanediol Metabolism: 1, 2
- Amino acid metabolism: Cysteine and Methionine metabolism: 1, 1
- IMP Biosynthesis: 1, 2
- Glycerolipid metabolism: 1, 2
- Alanine, aspartate and glutamate metabolism: 1, 1
- Cell Envelope Biosynthesis, Cellulose Metabolism: 1, 1
- Other function: 1, 1
- Alternate Carbon and Nitrogen source, D Amino acids Metabolism: 1, 0
- Pyrimidine Biosynthesis: 1, 1
- Alternate Carbon, Ascorbate and Aldarate Metabolism: 1, 1
- Pyrimidine catabolism: 1, 2
- Methionine Salvage: 1, 0
- Methane metabolism: 1, 2
- Phosphate and sulfur: 1, 0
- Cholesterol metabolism: 1, 3
- Lysine degradation: 1, 0
- Photorespiration/Glyoxylate Degredation: 1, 1
- Calvin cycle/Pentose phosphate pathway: 1, 1
- Glutathione metabolism: 1, 2
- Hydrogen production: 1, 2
- Teichoic acid biosynthesis: 1, 1
- Sulfite metabolism: 1, 0
- Aromatic Compounds Degradation, Toluene Pathway: 1, 0
- Citrate cycle (TCA cycle): 1, 1
- Fatty acid elongation: 1, 5
- L-alpha-aminoadipic acid (L-AAA) biosynthesis: 1, 0
- Laminarine Metabolism: 1, 2
- Membrane Metabolism: 1, 1
- Cofactor and Prosthetic Group Biosynthesis, Terpenoid backbone biosynthesis: 1, 1
- Cofactor biosynthesis: Folate biosynthesis: 1, 2
- Respiratory chain: 1, 6
- Other: 1, 0
- Aromatic Acid Breakdown: 1, 1
- Phenylalanine metabolism: 1, 0
- Aromatic Compounds Degradation, Phenylacetyl CoA Catabolom: 1, 0
- CoA Biosynthesis: 1, 1
- Translation: 1, 1
- Vitamin B6 metabolism: 1, 1
- Pyridoxine Metabolism: 1, 1
- Raffinose Metabolism: 1, 2
- Glycogen and sucrose metabolism: 1, 1
- FUM transport: 1, 1
- Thiamin Biosynthesis: 1, 1
- Tryptophan metabolism: 1, 5

Biomass reaction Biomass reaction: 0.000223 10-Formyltetrahydrofolate + 0.513689 L-Alanine + 0.000223 S-Adenosyl-L-methionine + 0.295792 L-Arginine + 0.241055 L-Asparagine + 0.241055 L-Aspartate + 54.1248 ATP + 0.005205 Calcium + 0.005205 Chloride + 0.000576 Coenzyme A + 0.0001 Co2+ + 0.133508 CTP + 0.000709 Copper + 0.09158 L-Cysteine + 0.026166 DATP + 0.027017 DCTP + 0.027017 DGTP + 0.026166 DTTP + 0.000223 Flavin adenine dinucleotide oxidized + 0.006715 Fe2+ + 0.007808 Iron (Fe3+) + 0.26316 L-Glutamine + 0.26316 L-Glutamate + 0.612638 Glycine + 0.215096 GTP + 48.6015 H2O + 0.094738 L-Histidine + 0.290529 L-Isoleucine + 0.195193 Potassium + 0.450531 L-Leucine + 0.343161 L-Lysine + 0.153686 L-Methionine + 0.008675 Magnesium + 0.000223 5,10-Methylenetetrahydrofolate + 0.000691 Manganese + 0.0001 Menaquinol 8 + 0.001831 Nicotinamide adenine dinucleotide + 0.000447 Nicotinamide adenine dinucleotide phosphate + 0.185265 L-Phenylalanine + 0.221055 L-Proline + 0.000223 Pyridoxal 5'-phosphate + 0.000223 Riboflavin C17H20N4O6 + 0.215792 L-Serine + 0.004338 Sulfate + 0.000223 5,6,7,8-Tetrahydrofolate + 0.000223 Thiamine diphosphate + 0.253687 L-Threonine + 0.056843 L-Tryptophan + 0.137896 L-Tyrosine + 0.1 Undecaprenyl-diphospho-N-acetylmuramoyl-(N-acetylglucosamine)-L-ala-D-glu-meso-2,6-diaminopimeloyl-D-ala-D-ala + 0.144104 UTP + 0.423162 L-Valine + 0.000341 Zinc => 53.95 ADP + 53.95 H+ + 53.9457 Phosphate + 0.773903 Diphosphate